# Metabolic pathways - Sporosarcina ureilytica (part 3 of 6)
KEGG pathway surl01100
Organism: Sporosarcina ureilytica (Prokaryotes > Bacteria > Bacilli > Sporosarcina)
Derived from the reference map by orthology, which does not show that the pathway is active here.

## Glycolysis (Embden-Meyerhof pathway), glucose => pyruvate (module M00001, partly present)
6. D-Glyceraldehyde 3-phosphate <=> 3-Phospho-D-glyceroyl phosphate. Reaction R01061 (BI350_04535, BI350_06625), as in step 5 of module M00003. Alternatively: Reaction R01063 (BI350_06625), as in step 5 of module M00003.
7. 3-Phospho-D-glyceroyl phosphate <=> 3-Phospho-D-glycerate. Reaction R01512 (BI350_04540), as in step 4 of module M00003.
8. 3-Phospho-D-glycerate <=> 2-Phospho-D-glycerate. Reaction R01518 (BI350_09525, BI350_04550), as in step 3 of module M00003.
9. 2-Phospho-D-glycerate <=> Phosphoenolpyruvate. Reaction R00658 (BI350_04555), as in step 2 of module M00003.
10. Phosphoenolpyruvate <=> Pyruvate. ATP + Pyruvate <=> ADP + Phosphoenolpyruvate (R00200, EC 2.7.1.40). Catalysed by pyruvate kinase: BI350_06555.

## Heme biosynthesis, plants and bacteria, glutamate => heme (module M00121, partly present)
1. L-Glutamate <=> L-Glutamyl-tRNA(Glu). tRNA(Glu) + L-Glutamate + ATP <=> L-Glutamyl-tRNA(Glu) + Diphosphate + AMP (R05578, EC 6.1.1.24). Catalysed by nondiscriminating glutamyl-tRNA synthetase: BI350_01990.
2. L-Glutamyl-tRNA(Glu) <=> (S)-4-Amino-5-oxopentanoate. Reaction R04109 (BI350_08545), as in step 1 of module M00926.
3. (S)-4-Amino-5-oxopentanoate <=> 5-Aminolevulinate. Reaction R02272 (BI350_04095, BI350_08570), as in step 2 of module M00926.
4. 5-Aminolevulinate <=> Porphobilinogen. Reaction R00036 (BI350_08565), as in step 3 of module M00926.
5. Porphobilinogen <=> Hydroxymethylbilane. Reaction R00084 (BI350_08555), as in step 4 of module M00926.
6. Hydroxymethylbilane <=> Uroporphyrinogen III. Reaction R03165 (BI350_08560), as in step 5 of module M00926.
7. Uroporphyrinogen III <=> Coproporphyrinogen III. Reaction R03197 (BI350_13990), as in step 6 of module M00926.
8. Coproporphyrinogen III <=> Protoporphyrinogen IX. Coproporphyrinogen III + 2 S-Adenosyl-L-methionine <=> Protoporphyrinogen IX + 2 CO2 + 2 L-Methionine + 2 5'-Deoxyadenosine (R06895, EC 1.3.98.3). Catalysed by oxygen-independent coproporphyrinogen III oxidase: BI350_04355, BI350_10440.
9. Protoporphyrinogen IX <=> Protoporphyrin. Protoporphyrinogen IX + 3 Oxygen <=> Protoporphyrin + 3 Hydrogen peroxide (R03222, EC 1.3.3.4). Catalysed by protoporphyrinogen/coproporphyrinogen III oxidase: BI350_13980, BI350_14795.
10. Protoporphyrin <=> Heme. Protoporphyrin + Fe2+ <=> Heme + 2 H+ (R00310, EC 4.98.1.1). Catalysed by protoporphyrin/coproporphyrin ferrochelatase: BI350_13985.

## Histidine biosynthesis, PRPP => histidine (module M00026, partly present)
1. 5-Phospho-alpha-D-ribose 1-diphosphate <=> 1-(5-Phospho-D-ribosyl)-ATP. 1-(5-Phospho-D-ribosyl)-ATP + Diphosphate <=> ATP + 5-Phospho-alpha-D-ribose 1-diphosphate (R01071, EC 2.4.2.17). Catalysed by ATP phosphoribosyltransferase: BI350_05825; ATP phosphoribosyltransferase regulatory subunit: BI350_05820.
2. 1-(5-Phospho-D-ribosyl)-ATP <=> Phosphoribosyl-AMP. 1-(5-Phospho-D-ribosyl)-ATP + H2O <=> Phosphoribosyl-AMP + Diphosphate (R04035, EC 3.6.1.31). Catalysed by phosphoribosyl-AMP cyclohydrolase / phosphoribosyl-ATP pyrophosphohydrolase: BI350_05850.
3. Phosphoribosyl-AMP <=> 5-(5-Phospho-D-ribosylaminoformimino)-1-(5-phosphoribosyl)-imidazole-4-carboxamide. Phosphoribosyl-AMP + H2O <=> 5-(5-Phospho-D-ribosylaminoformimino)-1-(5-phosphoribosyl)-imidazole-4-carboxamide (R04037, EC 3.5.4.19). Catalysed by phosphoribosyl-AMP cyclohydrolase / phosphoribosyl-ATP pyrophosphohydrolase: BI350_05850.
4. 5-(5-Phospho-D-ribosylaminoformimino)-1-(5-phosphoribosyl)-imidazole-4-carboxamide <=> N-(5'-Phospho-D-1'-ribulosylformimino)-5-amino-1-(5''-phospho-D-ribosyl)-4-imidazolecarboxamide (R04640, EC 5.3.1.16). Catalysed by phosphoribosylformimino-5-aminoimidazole carboxamide ribotide isomerase: BI350_05840.
5. N-(5'-Phospho-D-1'-ribulosylformimino)-5-amino-1-(5''-phospho-D-ribosyl)-4-imidazolecarboxamide <=> D-erythro-1-(Imidazol-4-yl)glycerol 3-phosphate. Reaction R04558. No gene is listed for this step.
6. D-erythro-1-(Imidazol-4-yl)glycerol 3-phosphate <=> 3-(Imidazol-4-yl)-2-oxopropyl phosphate. D-erythro-1-(Imidazol-4-yl)glycerol 3-phosphate <=> 3-(Imidazol-4-yl)-2-oxopropyl phosphate + H2O (R03457, EC 4.2.1.19). Catalysed by imidazoleglycerol-phosphate dehydratase: hisB (BI350_05835).
7. 3-(Imidazol-4-yl)-2-oxopropyl phosphate <=> L-Histidinol phosphate. L-Histidinol phosphate + 2-Oxoglutarate <=> 3-(Imidazol-4-yl)-2-oxopropyl phosphate + L-Glutamate (R03243, EC 2.6.1.9). Catalysed by histidinol-phosphate aminotransferase: BI350_07770, BI350_11295.
8. L-Histidinol phosphate <=> L-Histidinol. L-Histidinol phosphate + H2O <=> L-Histidinol + Orthophosphate (R03013, EC 3.1.3.15). Catalysed by histidinol-phosphatase (PHP family): BI350_05815.
9. L-Histidinol <=> L-Histidinal. L-Histidinol + NAD+ <=> L-Histidinal + NADH + H+ (R03012, EC 1.1.1.23). Catalysed by histidinol dehydrogenase: BI350_05830.
10. L-Histidinal <=> L-Histidine. L-Histidinal + H2O + NAD+ <=> L-Histidine + NADH + H+ (R01163, EC 1.1.1.23). Catalysed by histidinol dehydrogenase: BI350_05830.

## Riboflavin biosynthesis, plants and bacteria, GTP => riboflavin/FMN/FAD (module M00125, partly present)
1. GTP <=> 2,5-Diamino-6-(5-phospho-D-ribosylamino)pyrimidin-4(3H)-one. GTP + 4 H2O <=> Formate + 2,5-Diamino-6-(5-phospho-D-ribosylamino)pyrimidin-4(3H)-one + 2 Orthophosphate (R00425, EC 3.5.4.25). Catalysed by 3,4-dihydroxy 2-butanone 4-phosphate synthase / GTP cyclohydrolase II: BI350_05985.
2. 2,5-Diamino-6-(5-phospho-D-ribosylamino)pyrimidin-4(3H)-one <=> 5-Amino-6-(5'-phosphoribosylamino)uracil. 2,5-Diamino-6-(5-phospho-D-ribosylamino)pyrimidin-4(3H)-one + H2O <=> 5-Amino-6-(5'-phosphoribosylamino)uracil + Ammonia (R03459, EC 3.5.4.26). Catalysed by diaminohydroxyphosphoribosylaminopyrimidine deaminase / 5-amino-6-(5-phosphoribosylamino)uracil reductase: BI350_05975.
3. 5-Amino-6-(5'-phosphoribosylamino)uracil <=> 5-Amino-6-(5'-phospho-D-ribitylamino)uracil. 5-Amino-6-(5'-phospho-D-ribitylamino)uracil + NADP+ <=> 5-Amino-6-(5'-phosphoribosylamino)uracil + NADPH + H+ (R03458, EC 1.1.1.193). Catalysed by diaminohydroxyphosphoribosylaminopyrimidine deaminase / 5-amino-6-(5-phosphoribosylamino)uracil reductase: BI350_05975.
4. 5-Amino-6-(5'-phospho-D-ribitylamino)uracil <=> 5-Amino-6-(1-D-ribitylamino)uracil. 5-Amino-6-(5'-phospho-D-ribitylamino)uracil + H2O <=> 5-Amino-6-(1-D-ribitylamino)uracil + Orthophosphate (R07280, EC 3.1.3.104). Catalysed by 5-amino-6-(5-phospho-D-ribitylamino)uracil phosphatase: BI350_13575.
5. New starting compound: D-Ribulose 5-phosphate <=> L-3,4-Dihydroxybutan-2-one 4-phosphate. D-Ribulose 5-phosphate <=> L-3,4-Dihydroxybutan-2-one 4-phosphate + Formate (R07281, EC 4.1.99.12). Catalysed by 3,4-dihydroxy 2-butanone 4-phosphate synthase / GTP cyclohydrolase II: BI350_05985.
6. 5-Amino-6-(1-D-ribitylamino)uracil + L-3,4-Dihydroxybutan-2-one 4-phosphate <=> 6,7-Dimethyl-8-(D-ribityl)lumazine. 5-Amino-6-(1-D-ribitylamino)uracil + L-3,4-Dihydroxybutan-2-one 4-phosphate <=> 6,7-Dimethyl-8-(D-ribityl)lumazine + 2 H2O + Orthophosphate (R04457, EC 2.5.1.78). Catalysed by 6,7-dimethyl-8-ribityllumazine synthase: BI350_05990.
7. 6,7-Dimethyl-8-(D-ribityl)lumazine <=> Riboflavin. Reaction R00066. No gene is listed for this step.
8. Riboflavin <=> FMN. ATP + Riboflavin <=> ADP + FMN (R00549, EC 2.7.1.26). Catalysed by riboflavin kinase / FMN adenylyltransferase: BI350_00175.
9. FMN <=> FAD. ATP + FMN <=> Diphosphate + FAD (R00161, EC 2.7.7.2). Catalysed by riboflavin kinase / FMN adenylyltransferase: BI350_00175.

## Menaquinone biosynthesis, chorismate (+ polyprenyl-PP) => menaquinol (module M00116, partly present)
1. Chorismate <=> Isochorismate (R01717, EC 5.4.4.2). Catalysed by menaquinone-specific isochorismate synthase: BI350_05310.
2. Isochorismate <=> 2-Succinyl-5-enolpyruvyl-6-hydroxy-3-cyclohexene-1-carboxylate. Isochorismate + 2-Oxoglutarate <=> 2-Succinyl-5-enolpyruvyl-6-hydroxy-3-cyclohexene-1-carboxylate + CO2 (R08165, EC 2.2.1.9). Catalysed by 2-succinyl-5-enolpyruvyl-6-hydroxy-3-cyclohexene-1-carboxylate synthase: BI350_05315.
3. 2-Succinyl-5-enolpyruvyl-6-hydroxy-3-cyclohexene-1-carboxylate <=> (1R,6R)-6-Hydroxy-2-succinylcyclohexa-2,4-diene-1-carboxylate. 2-Succinyl-5-enolpyruvyl-6-hydroxy-3-cyclohexene-1-carboxylate <=> (1R,6R)-6-Hydroxy-2-succinylcyclohexa-2,4-diene-1-carboxylate + Pyruvate (R08166, EC 4.2.99.20). Catalysed by 2-succinyl-6-hydroxy-2,4-cyclohexadiene-1-carboxylate synthase: BI350_05320.
4. (1R,6R)-6-Hydroxy-2-succinylcyclohexa-2,4-diene-1-carboxylate <=> 2-Succinylbenzoate. 2-Succinylbenzoate + H2O <=> (1R,6R)-6-Hydroxy-2-succinylcyclohexa-2,4-diene-1-carboxylate (R04031, EC 4.2.1.113). Catalysed by o-succinylbenzoate synthase: BI350_05335, BI350_07905.
5. 2-Succinylbenzoate <=> 2-Succinylbenzoyl-CoA. ATP + 2-Succinylbenzoate + CoA <=> AMP + Diphosphate + 2-Succinylbenzoyl-CoA (R04030, EC 6.2.1.26). Catalysed by o-succinylbenzoate---CoA ligase: BI350_05330.
6. 2-Succinylbenzoyl-CoA <=> 1,4-Dihydroxy-2-naphthoyl-CoA. 2-Succinylbenzoyl-CoA <=> 1,4-Dihydroxy-2-naphthoyl-CoA + H2O (R07263, EC 4.1.3.36). Catalysed by naphthoate synthase: BI350_05325.
7. 1,4-Dihydroxy-2-naphthoyl-CoA <=> 1,4-Dihydroxy-2-naphthoate. Reaction R07262. No gene is listed for this step.
8. 1,4-Dihydroxy-2-naphthoate + all-trans-Polyprenyl diphosphate <=> Demethylmenaquinol. all-trans-Polyprenyl diphosphate + 1,4-Dihydroxy-2-naphthoate <=> Demethylmenaquinol + Diphosphate + CO2 (R10757, EC 2.5.1.74). Catalysed by 1,4-dihydroxy-2-naphthoate polyprenyltransferase: BI350_05305.
9. Demethylmenaquinol <=> Menaquinol. Demethylmenaquinol + S-Adenosyl-L-methionine <=> Menaquinol + S-Adenosyl-L-homocysteine (R09736, EC 2.1.1.163). Catalysed by demethylmenaquinone methyltransferase / 2-methoxy-6-polyprenyl-1,4-benzoquinol methylase: BI350_11330.

## Methionine biosynthesis, aspartate => homoserine => methionine (module M00017, partly present)
1. L-Aspartate <=> 4-Phospho-L-aspartate. Reaction R00480 (BI350_01055, BI350_06940, BI350_13055), as in step 1 of module M00526.
2. 4-Phospho-L-aspartate <=> L-Aspartate 4-semialdehyde. Reaction R02291 (BI350_12225), as in step 2 of module M00526.
3. L-Aspartate 4-semialdehyde <=> L-Homoserine. Reaction R01773 (BI350_00205, BI350_01050), as in step 3 of module M00018. Alternatively: Reaction R01775 (BI350_00205, BI350_01050), as in step 3 of module M00018.
4. L-Homoserine <=> O-Succinyl-L-homoserine. Succinyl-CoA + L-Homoserine <=> CoA + O-Succinyl-L-homoserine (R01777, EC 2.3.1.46). Catalysed by homoserine O-acetyltransferase/O-succinyltransferase: BI350_00210; homoserine O-succinyltransferase/O-acetyltransferase: BI350_05755.
5. O-Succinyl-L-homoserine <=> L-Cystathionine. O-Succinyl-L-homoserine + L-Cysteine <=> L-Cystathionine + Succinate (R03260, EC 2.5.1.48). Catalysed by cystathionine gamma-synthase: BI350_03460.
6. From the product of step 3: L-Homoserine <=> O-Phospho-L-homoserine. Reaction R01771 (BI350_01040), as in step 4 of module M00018.
7. O-Phospho-L-homoserine <=> L-Cystathionine. Reaction R13363. No gene is listed for this step.
8. L-Cystathionine <=> L-Homocysteine. L-Cystathionine + H2O <=> L-Homocysteine + Ammonia + Pyruvate (R01286, EC 4.4.1.13). Catalysed by cysteine-S-conjugate beta-lyase: BI350_05090.
9. L-Homocysteine <=> L-Methionine. Reaction R00946 or R04405. No gene is listed for this step.

## Pimeloyl-ACP biosynthesis, BioC-BioH pathway, malonyl-ACP => pimeloyl-ACP (module M00572, partly present)
1. Malonyl-[acyl-carrier protein] <=> Malonyl-[acp] methyl ester. Reaction R09543. No gene is listed for this step.
2. Malonyl-[acp] methyl ester <=> 3-Ketoglutaryl-[acp] methyl ester. Malonyl-[acp] methyl ester + Malonyl-[acyl-carrier protein] <=> 3-Ketoglutaryl-[acp] methyl ester + CO2 + Acyl-carrier protein (R10115, EC 2.3.1.179). Catalysed by 3-oxoacyl-[acyl-carrier-protein] synthase II: BI350_13540, BI350_15070.
3. 3-Ketoglutaryl-[acp] methyl ester <=> 3-Hydroxyglutaryl-[acp] methyl ester. 3-Ketoglutaryl-[acp] methyl ester + NADPH + H+ <=> 3-Hydroxyglutaryl-[acp] methyl ester + NADP+ (R10116, EC 1.1.1.100). Catalysed by 3-oxoacyl-[acyl-carrier protein] reductase: BI350_07180, BI350_07935, BI350_08230, BI350_12170, BI350_14750.
4. 3-Hydroxyglutaryl-[acp] methyl ester <=> Enoylglutaryl-[acp] methyl ester. 3-Hydroxyglutaryl-[acp] methyl ester <=> Enoylglutaryl-[acp] methyl ester + H2O (R10117, EC 4.2.1.59). Catalysed by 3-hydroxyacyl-[acyl-carrier-protein] dehydratase: BI350_15515.
5. Enoylglutaryl-[acp] methyl ester <=> Glutaryl-[acp] methyl ester. Enoylglutaryl-[acp] methyl ester + NADPH + H+ <=> Glutaryl-[acp] methyl ester + NADP+ (R10118, EC 1.3.1.10). Catalysed by enoyl-[acyl-carrier protein] reductase I: BI350_09550, BI350_10015.
6. Glutaryl-[acp] methyl ester <=> 3-Ketopimeloyl-[acp] methyl ester. Glutaryl-[acp] methyl ester + Malonyl-[acyl-carrier protein] <=> 3-Ketopimeloyl-[acp] methyl ester + CO2 + Acyl-carrier protein (R10119, EC 2.3.1.179). Catalysed by 3-oxoacyl-[acyl-carrier-protein] synthase II: BI350_13540, BI350_15070.
7. 3-Ketopimeloyl-[acp] methyl ester <=> 3-Hydroxypimeloyl-[acp] methyl ester. 3-Ketopimeloyl-[acp] methyl ester + NADPH + H+ <=> 3-Hydroxypimeloyl-[acp] methyl ester + NADP+ (R10120, EC 1.1.1.100). Catalysed by 3-oxoacyl-[acyl-carrier protein] reductase: BI350_07180, BI350_07935, BI350_08230, BI350_12170, BI350_14750.
8. 3-Hydroxypimeloyl-[acp] methyl ester <=> Enoylpimeloyl-[acp] methyl ester. 3-Hydroxypimeloyl-[acp] methyl ester <=> Enoylpimeloyl-[acp] methyl ester + H2O (R10121, EC 4.2.1.59). Catalysed by 3-hydroxyacyl-[acyl-carrier-protein] dehydratase: BI350_15515.
9. Enoylpimeloyl-[acp] methyl ester <=> Pimeloyl-[acyl-carrier protein] methyl ester. Enoylpimeloyl-[acp] methyl ester + NADPH + H+ <=> Pimeloyl-[acyl-carrier protein] methyl ester + NADP+ (R10122, EC 1.3.1.10). Catalysed by enoyl-[acyl-carrier protein] reductase I: BI350_09550, BI350_10015.
10. Pimeloyl-[acyl-carrier protein] methyl ester <=> Pimeloyl-[acyl-carrier protein]. Reaction R09725. No gene is listed for this step.

## Leucine degradation, leucine => acetoacetate + acetyl-CoA (module M00036, partly present)
1. L-Leucine <=> 4-Methyl-2-oxopentanoate. L-Leucine + 2-Oxoglutarate <=> 4-Methyl-2-oxopentanoate + L-Glutamate (R01090, EC 2.6.1.42). Catalysed by branched-chain amino acid aminotransferase: BI350_11585.
2. 4-Methyl-2-oxopentanoate + Enzyme N6-(lipoyl)lysine => [Dihydrolipoyllysine-residue (2-methylpropanoyl)transferase] S-(3-methylbutanoyl)dihydrolipoyllysine. 4-Methyl-2-oxopentanoate + Thiamin diphosphate <=> 3-Methyl-1-hydroxybutyl-ThPP + CO2 (R07601, EC 1.2.4.4). Catalysed by 2-oxoisovalerate dehydrogenase E1 component subunit alpha: BI350_09830; 2-oxoisovalerate dehydrogenase E1 component subunit beta: BI350_09825. Then: 3-Methyl-1-hydroxybutyl-ThPP + Enzyme N6-(lipoyl)lysine <=> [Dihydrolipoyllysine-residue (2-methylpropanoyl)transferase] S-(3-methylbutanoyl)dihydrolipoyllysine + Thiamin diphosphate (R07602, EC 1.2.4.4). Catalysed by 2-oxoisovalerate dehydrogenase E1 component subunit alpha: BI350_09830; 2-oxoisovalerate dehydrogenase E1 component subunit beta: BI350_09825.
3. [Dihydrolipoyllysine-residue (2-methylpropanoyl)transferase] S-(3-methylbutanoyl)dihydrolipoyllysine <=> 3-Methylbutanoyl-CoA + Enzyme N6-(dihydrolipoyl)lysine. 3-Methylbutanoyl-CoA + Enzyme N6-(dihydrolipoyl)lysine <=> CoA + [Dihydrolipoyllysine-residue (2-methylpropanoyl)transferase] S-(3-methylbutanoyl)dihydrolipoyllysine (R04097, EC 2.3.1.168). Catalysed by 2-oxoisovalerate dehydrogenase E2 component (dihydrolipoyl transacylase): BI350_09820.
4. Enzyme N6-(dihydrolipoyl)lysine <=> Enzyme N6-(lipoyl)lysine. Reaction R07618 (BI350_09835, BI350_13185), as in step 6 of module M00009.
5. From the product of step 3: 3-Methylbutanoyl-CoA <=> 3-Methylcrotonyl-CoA. 3-Methylbutanoyl-CoA + FAD <=> 3-Methylcrotonyl-CoA + FADH2 (R04095, EC 1.3.8.7). Catalysed by acyl-CoA dehydrogenase: BI350_06125, BI350_07135, BI350_07175.
6. 3-Methylcrotonyl-CoA <=> 3-Methylglutaconyl-CoA. Reaction R04138. No gene is listed for this step.
7. 3-Methylglutaconyl-CoA <=> (S)-3-Hydroxy-3-methylglutaryl-CoA. Reaction R02085. No gene is listed for this step.
8. (S)-3-Hydroxy-3-methylglutaryl-CoA <=> Acetoacetate. (S)-3-Hydroxy-3-methylglutaryl-CoA <=> Acetyl-CoA + Acetoacetate (R01360, EC 4.1.3.4). Catalysed by hydroxymethylglutaryl-CoA lyase: BI350_07655, BI350_12030.

## Cobalamin biosynthesis, cobyrinate a,c-diamide => cobalamin (module M00122, partly present)
1. Cob(II)yrinate a,c diamide <=> Adenosyl cobyrinate a,c diamide. 2 ATP + 2 Cob(II)yrinate a,c diamide + [Reduced NADPH---hemoprotein reductase] <=> 2 Triphosphate + 2 Adenosyl cobyrinate a,c diamide + [Oxidized NADPH---hemoprotein reductase] (R12184, EC 2.5.1.17). Catalysed by cob(I)alamin adenosyltransferase: BI350_15775.
2. Adenosyl cobyrinate a,c diamide <=> Adenosyl cobyrinate hexaamide. Adenosyl cobyrinate a,c diamide + 4 L-Glutamine + 4 ATP + 4 H2O <=> Adenosyl cobyrinate hexaamide + 4 L-Glutamate + 4 Orthophosphate + 4 ADP (R05225, EC 6.3.5.10). Catalysed by adenosylcobyric acid synthase: BI350_15795.
3. Adenosyl cobyrinate hexaamide <=> Adenosyl cobinamide. Reaction R07302. No gene is listed for this step.
4. Adenosyl cobinamide <=> Adenosyl cobinamide phosphate. Adenosyl cobinamide + ATP <=> Adenosyl cobinamide phosphate + ADP (R05221, EC 2.7.1.156). Catalysed by adenosylcobinamide kinase / adenosylcobinamide-phosphate guanylyltransferase: BI350_15780, BI350_15800. Alternatively: Adenosyl cobinamide + GTP <=> Adenosyl cobinamide phosphate + GDP (R06558, EC 2.7.1.156). Catalysed by adenosylcobinamide kinase / adenosylcobinamide-phosphate guanylyltransferase: BI350_15780, BI350_15800.
5. Adenosyl cobinamide phosphate <=> Adenosine-GDP-cobinamide. Adenosyl cobinamide phosphate + GTP <=> Adenosine-GDP-cobinamide + Diphosphate (R05222, EC 2.7.7.62). Catalysed by adenosylcobinamide kinase / adenosylcobinamide-phosphate guanylyltransferase: BI350_15780, BI350_15800.
6. New starting compound: Dimethylbenzimidazole <=> N1-(5-Phospho-alpha-D-ribosyl)-5,6-dimethylbenzimidazole. Reaction R04148. No gene is listed for this step.
7. N1-(5-Phospho-alpha-D-ribosyl)-5,6-dimethylbenzimidazole <=> alpha-Ribazole. N1-(5-Phospho-alpha-D-ribosyl)-5,6-dimethylbenzimidazole + H2O <=> alpha-Ribazole + Orthophosphate (R04594, EC 3.1.3.73). Catalysed by alpha-ribazole phosphatase: BI350_15785.
8. Adenosine-GDP-cobinamide + alpha-Ribazole <=> Cobamide coenzyme. Cobamide coenzyme + GMP <=> Adenosine-GDP-cobinamide + alpha-Ribazole (R05223, EC 2.7.8.26). Catalysed by adenosylcobinamide-GDP ribazoletransferase: BI350_15790.

## Methylcitrate cycle (module M00982, partly present)
1. Oxaloacetate + Propanoyl-CoA <=> 2-Methylcitrate. 2-Methylcitrate + CoA <=> Propanoyl-CoA + Oxaloacetate + H2O (R00931, EC 2.3.3.5). Catalysed by 2-methylcitrate synthase: BI350_06570.
2. 2-Methylcitrate <=> 2-Methyl-trans-aconitate. Reaction R11263. No gene is listed for this step.
3. 2-Methyl-trans-aconitate <=> (Z)-But-2-ene-1,2,3-tricarboxylate. Reaction R11264. No gene is listed for this step.
4. (Z)-But-2-ene-1,2,3-tricarboxylate <=> (2S,3R)-3-Hydroxybutane-1,2,3-tricarboxylate. (2S,3R)-3-Hydroxybutane-1,2,3-tricarboxylate <=> (Z)-But-2-ene-1,2,3-tricarboxylate + H2O (R04425, EC 4.2.1.99). Catalysed by aconitate hydratase A / 2-methylisocitrate dehydratase: BI350_09640.
5. (2S,3R)-3-Hydroxybutane-1,2,3-tricarboxylate <=> Succinate. (2S,3R)-3-Hydroxybutane-1,2,3-tricarboxylate <=> Pyruvate + Succinate (R00409, EC 4.1.3.30). Catalysed by isocitrate/methylisocitrate lyase: BI350_08940.
6. Succinate <=> Fumarate. Reaction R02164 (BI350_06955, BI350_06960, BI350_06950), as in step 8 of module M00009.
7. Fumarate <=> (S)-Malate. Reaction R01082 (BI350_02585), as in step 9 of module M00009.
8. (S)-Malate <=> Oxaloacetate. Reaction R00342 (BI350_06580), as in step 6 of module M00012. Alternatively: Reaction R00361 (BI350_03810), as in step 10 of module M00009.

## Tryptophan biosynthesis, chorismate => tryptophan (module M00023, partly present)
1. Chorismate <=> Anthranilate. Chorismate + Ammonia <=> Anthranilate + Pyruvate + H2O (R00985, EC 4.1.3.27). Catalysed by anthranilate synthase component I: BI350_01495. Alternatively: Chorismate + L-Glutamine <=> Anthranilate + Pyruvate + L-Glutamate (R00986, EC 4.1.3.27). Catalysed by anthranilate synthase component I: BI350_01495.
2. Anthranilate <=> N-(5-Phospho-D-ribosyl)anthranilate. N-(5-Phospho-D-ribosyl)anthranilate + Diphosphate <=> Anthranilate + 5-Phospho-alpha-D-ribose 1-diphosphate (R01073, EC 2.4.2.18). Catalysed by anthranilate phosphoribosyltransferase: BI350_01500.
3. N-(5-Phospho-D-ribosyl)anthranilate <=> 1-(2-Carboxyphenylamino)-1-deoxy-D-ribulose 5-phosphate (R03509, EC 5.3.1.24). Catalysed by phosphoribosylanthranilate isomerase: BI350_01510.
4. 1-(2-Carboxyphenylamino)-1-deoxy-D-ribulose 5-phosphate <=> Indoleglycerol phosphate. 1-(2-Carboxyphenylamino)-1-deoxy-D-ribulose 5-phosphate <=> Indoleglycerol phosphate + CO2 + H2O (R03508, EC 4.1.1.48). Catalysed by indole-3-glycerol phosphate synthase: BI350_01505.
5. Indoleglycerol phosphate <=> L-Tryptophan. L-Serine + Indoleglycerol phosphate <=> L-Tryptophan + D-Glyceraldehyde 3-phosphate + H2O (R02722, EC 4.2.1.20). Catalysed by tryptophan synthase alpha chain: BI350_01520; tryptophan synthase beta chain: BI350_01515.

## Thiamine biosynthesis, prokaryotes, AIR (+ DXP/tyrosine) => TMP/TPP (module M00127, partly present)
1. Sulfur-carrier protein <=> Adenylyl-[sulfur-carrier protein]. Sulfur-carrier protein + ATP <=> Adenylyl-[sulfur-carrier protein] + Diphosphate (R07459, EC 2.7.7.73). Catalysed by sulfur carrier protein ThiS adenylyltransferase: BI350_02455, BI350_16325.
2. Adenylyl-[sulfur-carrier protein] <=> Thiocarboxy-[sulfur-carrier protein]. [Enzyme]-S-sulfanylcysteine + Adenylyl-[sulfur-carrier protein] + Reduced acceptor <=> AMP + Thiocarboxy-[sulfur-carrier protein] + [Enzyme]-cysteine + Acceptor (R07461, EC 2.8.1.4). Catalysed by tRNA uracil 4-sulfurtransferase: BI350_06440.
3. New starting compound: L-Tyrosine <=> Iminoglycine. Reaction R10246. No gene is listed for this step.
4. 1-Deoxy-D-xylulose 5-phosphate + Iminoglycine + Thiocarboxy-[sulfur-carrier protein] <=> 2-[(2R,5Z)-2-Carboxy-4-methylthiazol-5(2H)-ylidene]ethyl phosphate. 1-Deoxy-D-xylulose 5-phosphate + Iminoglycine + Thiocarboxy-[sulfur-carrier protein] <=> 2-[(2R,5Z)-2-Carboxy-4-methylthiazol-5(2H)-ylidene]ethyl phosphate + Sulfur-carrier protein + 2 H2O (R10247, EC 2.8.1.10). Catalysed by thiazole synthase: BI350_02460.
5. 2-[(2R,5Z)-2-Carboxy-4-methylthiazol-5(2H)-ylidene]ethyl phosphate <=> 2-(2-Carboxy-4-methylthiazol-5-yl)ethyl phosphate (R09977, EC 5.3.99.10). Catalysed by thiazole tautomerase (transcriptional regulator TenI): BI350_02470.
6. New starting compound: Aminoimidazole ribotide <=> 4-Amino-2-methyl-5-(phosphooxymethyl)pyrimidine. Reaction R03472. No gene is listed for this step.
7. 4-Amino-2-methyl-5-(phosphooxymethyl)pyrimidine <=> 4-Amino-5-hydroxymethyl-2-methylpyrimidine diphosphate. ATP + 4-Amino-2-methyl-5-(phosphooxymethyl)pyrimidine <=> ADP + 4-Amino-5-hydroxymethyl-2-methylpyrimidine diphosphate (R04509, EC 2.7.4.7). Catalysed by hydroxymethylpyrimidine/phosphomethylpyrimidine kinase: BI350_01855.
8. 4-Amino-5-hydroxymethyl-2-methylpyrimidine diphosphate + 2-(2-Carboxy-4-methylthiazol-5-yl)ethyl phosphate <=> Thiamin monophosphate. 4-Amino-5-hydroxymethyl-2-methylpyrimidine diphosphate + 2-(2-Carboxy-4-methylthiazol-5-yl)ethyl phosphate <=> Thiamin monophosphate + Diphosphate + CO2 (R10712, EC 2.5.1.3). Catalysed by thiamine-phosphate pyrophosphorylase: BI350_01860.
9. Thiamin monophosphate <=> Thiamin diphosphate. Reaction R00617. No gene is listed for this step.

## De novo pyrimidine biosynthesis, glutamine (+ PRPP) => UMP (module M00051, partly present)
1. L-Glutamine <=> Carbamoyl phosphate. 2 ATP + L-Glutamine + HCO3- + H2O <=> 2 ADP + Orthophosphate + L-Glutamate + Carbamoyl phosphate (R00575, EC 6.3.5.5). Catalysed by carbamoyl-phosphate synthase large subunit: BI350_12790; carbamoyl-phosphate synthase small subunit: BI350_12795.
2. Carbamoyl phosphate <=> N-Carbamoyl-L-aspartate. Carbamoyl phosphate + L-Aspartate <=> Orthophosphate + N-Carbamoyl-L-aspartate (R01397, EC 2.1.3.2). Catalysed by aspartate carbamoyltransferase catalytic subunit: BI350_12805.
3. N-Carbamoyl-L-aspartate <=> (S)-Dihydroorotate. (S)-Dihydroorotate + H2O <=> N-Carbamoyl-L-aspartate (R01993, EC 3.5.2.3). Catalysed by dihydroorotase: BI350_12800.
4. (S)-Dihydroorotate <=> Orotate. (S)-Dihydroorotate + NAD+ <=> Orotate + H+ + NADH (R01869, EC 1.3.1.14). Catalysed by dihydroorotate dehydrogenase electron transfer subunit: BI350_12785; dihydroorotate dehydrogenase (NAD+) catalytic subunit: BI350_12780.
5. Orotate + 5-Phospho-alpha-D-ribose 1-diphosphate <=> Orotidine 5'-phosphate. Orotidine 5'-phosphate + Diphosphate <=> Orotate + 5-Phospho-alpha-D-ribose 1-diphosphate (R01870, EC 2.4.2.10). Catalysed by orotate phosphoribosyltransferase: BI350_12770.
6. Orotidine 5'-phosphate <=> UMP. Orotidine 5'-phosphate <=> UMP + CO2 (R00965, EC 4.1.1.23). Catalysed by orotidine-5'-phosphate decarboxylase: BI350_12775.

## Tetrahydrofolate biosynthesis, mediated by ribA and trpF, GTP => THF (module M00840, partly present)
1. GTP <=> 2,5-Diamino-6-(5-phospho-D-ribosylamino)pyrimidin-4(3H)-one. Reaction R00425 (BI350_05985), as in step 1 of module M00125.
2. 2,5-Diamino-6-(5-phospho-D-ribosylamino)pyrimidin-4(3H)-one <=> Dihydroneopterin phosphate. Reaction R11072. No gene is listed for this step.
3. Dihydroneopterin phosphate <=> 7,8-Dihydroneopterin. Reaction R04621. No gene is listed for this step.
4. 7,8-Dihydroneopterin <=> 6-(Hydroxymethyl)-7,8-dihydropterin. 7,8-Dihydroneopterin <=> Glycolaldehyde + 6-(Hydroxymethyl)-7,8-dihydropterin (R03504, EC 4.1.2.25). Catalysed by 7,8-dihydroneopterin aldolase/epimerase/oxygenase: BI350_00730.
5. 6-(Hydroxymethyl)-7,8-dihydropterin <=> 6-Hydroxymethyl-7,8-dihydropterin diphosphate. Reaction R03503. No gene is listed for this step.
6. From the product of step 4: 6-(Hydroxymethyl)-7,8-dihydropterin <=> Dihydropteroate. 6-(Hydroxymethyl)-7,8-dihydropterin + 4-Aminobenzoate <=> Dihydropteroate + H2O (R03066, EC 2.5.1.15). Catalysed by dihydropteroate synthase: BI350_00735.
7. From the product of step 5: 6-Hydroxymethyl-7,8-dihydropterin diphosphate <=> Dihydropteroate. 6-Hydroxymethyl-7,8-dihydropterin diphosphate + 4-Aminobenzoate <=> Diphosphate + Dihydropteroate (R03067, EC 2.5.1.15). Catalysed by dihydropteroate synthase: BI350_00735.
8. Dihydropteroate <=> Dihydrofolate. Reaction R02237. No gene is listed for this step.
9. Dihydrofolate <=> Tetrahydrofolate. Tetrahydrofolate + NAD+ <=> Dihydrofolate + NADH + H+ (R00936, EC 1.5.1.3). Catalysed by dihydrofolate reductase: BI350_09170. Alternatively: Tetrahydrofolate + NADP+ <=> Dihydrofolate + NADPH + H+ (R00939, EC 1.5.1.3). Catalysed by dihydrofolate reductase: BI350_09170.

## NAD biosynthesis, tryptophan => quinolinate => NAD (module M00912, partly present)
1. L-Tryptophan <=> L-Formylkynurenine. L-Tryptophan + Oxygen <=> L-Formylkynurenine (R00678, EC 1.13.11.11). Catalysed by tryptophan 2,3-dioxygenase: BI350_01715.
2. L-Formylkynurenine <=> L-Kynurenine. L-Formylkynurenine + H2O <=> Formate + L-Kynurenine (R01959, EC 3.5.1.9). Catalysed by arylformamidase: BI350_00490, BI350_01710.
3. L-Kynurenine <=> 3-Hydroxy-L-kynurenine. Reaction R01960. No gene is listed for this step.
4. 3-Hydroxy-L-kynurenine <=> 3-Hydroxyanthranilate. 3-Hydroxy-L-kynurenine + H2O <=> 3-Hydroxyanthranilate + L-Alanine (R02668, EC 3.7.1.3). Catalysed by kynureninase: BI350_01705.
5. 3-Hydroxyanthranilate <=> 2-Amino-3-carboxymuconate semialdehyde. Reaction R02665. No gene is listed for this step.
6. 2-Amino-3-carboxymuconate semialdehyde <=> Quinolinate. Quinolinate + H2O <=> 2-Amino-3-carboxymuconate semialdehyde (R04293). Non-enzymatic.
7. Quinolinate <=> Nicotinate D-ribonucleotide. Nicotinate D-ribonucleotide + Diphosphate + CO2 <=> Quinolinate + 5-Phospho-alpha-D-ribose 1-diphosphate (R03348, EC 2.4.2.19). Catalysed by nicotinate-nucleotide pyrophosphorylase (carboxylating): BI350_09485.
8. Nicotinate D-ribonucleotide <=> Deamino-NAD+. ATP + Nicotinate D-ribonucleotide <=> Diphosphate + Deamino-NAD+ (R03005, EC 2.7.7.18). Catalysed by nicotinate-nucleotide adenylyltransferase: BI350_10505.
9. Deamino-NAD+ <=> NAD+. ATP + Deamino-NAD+ + Ammonia <=> AMP + Diphosphate + NAD+ (R00189, EC 6.3.1.5). Catalysed by NAD+ synthase: BI350_03510.

## UDP-MurNAc biosynthesis, Fru-6P => UDP-MurNAc (module M00995, partly present)
1. D-Fructose 6-phosphate <=> D-Glucosamine 6-phosphate. Reaction R00768. No gene is listed for this step.
2. D-Glucosamine 6-phosphate <=> alpha-D-Glucosamine 1-phosphate. alpha-D-Glucosamine 1-phosphate <=> D-Glucosamine 6-phosphate (R02060, EC 5.4.2.10). Catalysed by phosphoglucosamine mutase: BI350_02385.
3. alpha-D-Glucosamine 1-phosphate <=> N-Acetyl-alpha-D-glucosamine 1-phosphate. Acetyl-CoA + alpha-D-Glucosamine 1-phosphate <=> CoA + N-Acetyl-alpha-D-glucosamine 1-phosphate (R05332, EC 2.3.1.157). Catalysed by bifunctional UDP-N-acetylglucosamine pyrophosphorylase / glucosamine-1-phosphate N-acetyltransferase: BI350_00870.
4. N-Acetyl-alpha-D-glucosamine 1-phosphate <=> UDP-N-acetyl-alpha-D-glucosamine. UTP + N-Acetyl-alpha-D-glucosamine 1-phosphate <=> Diphosphate + UDP-N-acetyl-alpha-D-glucosamine (R00416, EC 2.7.7.23). Catalysed by bifunctional UDP-N-acetylglucosamine pyrophosphorylase / glucosamine-1-phosphate N-acetyltransferase: BI350_00870.
5. UDP-N-acetyl-alpha-D-glucosamine <=> UDP-N-acetyl-3-(1-carboxyvinyl)-D-glucosamine. Phosphoenolpyruvate + UDP-N-acetyl-alpha-D-glucosamine <=> UDP-N-acetyl-3-(1-carboxyvinyl)-D-glucosamine + Orthophosphate (R00660, EC 2.5.1.7). Catalysed by UDP-N-acetylglucosamine 1-carboxyvinyltransferase: BI350_15555, BI350_15695.
6. UDP-N-acetyl-3-(1-carboxyvinyl)-D-glucosamine <=> UDP-N-acetylmuramate. UDP-N-acetylmuramate + NAD+ <=> UDP-N-acetyl-3-(1-carboxyvinyl)-D-glucosamine + NADH + H+ (R03191, EC 1.3.1.98). Catalysed by UDP-N-acetylmuramate dehydrogenase: BI350_02760. Alternatively: UDP-N-acetylmuramate + NADP+ <=> UDP-N-acetyl-3-(1-carboxyvinyl)-D-glucosamine + NADPH + H+ (R03192, EC 1.3.1.98). Catalysed by UDP-N-acetylmuramate dehydrogenase: BI350_02760.

## NAD biosynthesis, aspartate => quinolinate => NAD (module M00115, partly present)
1. L-Aspartate <=> Iminoaspartate. L-Aspartate + NAD+ <=> Iminoaspartate + NADH + H+ (R07410, EC 1.4.1.21). Catalysed by aspartate dehydrogenase: BI350_16210. Alternatively: L-Aspartate + NADP+ <=> Iminoaspartate + NADPH + H+ (R07407, EC 1.4.1.21). Catalysed by aspartate dehydrogenase: BI350_16210.
2. Iminoaspartate <=> Quinolinate. Reaction R04292. No gene is listed for this step.
3. Quinolinate <=> Nicotinate D-ribonucleotide. Reaction R03348 (BI350_09485), as in step 7 of module M00912.
4. Nicotinate D-ribonucleotide <=> Deamino-NAD+. Reaction R03005 (BI350_10505), as in step 8 of module M00912.
5. Deamino-NAD+ <=> NAD+. Reaction R00189 (BI350_03510), as in step 9 of module M00912.

## C5 isoprenoid biosynthesis, mevalonate pathway (module M00095, partly present)
1. Acetyl-CoA <=> Acetoacetyl-CoA. Reaction R00238 (BI350_03410, BI350_07195, BI350_07210, BI350_12025, BI350_15755, BI350_04795, BI350_06110), as in step 28 of module M00087.
2. Acetoacetyl-CoA + Acetyl-CoA <=> (S)-3-Hydroxy-3-methylglutaryl-CoA. Reaction R01978. No gene is listed for this step.
3. (S)-3-Hydroxy-3-methylglutaryl-CoA <=> (R)-Mevalonate. Reaction R02082. No gene is listed for this step.
4. (R)-Mevalonate <=> (R)-5-Phosphomevalonate. ATP + (R)-Mevalonate <=> ADP + (R)-5-Phosphomevalonate (R02245, EC 2.7.1.36). Catalysed by mevalonate kinase: BI350_03245.
5. (R)-5-Phosphomevalonate <=> (R)-5-Diphosphomevalonate. ATP + (R)-5-Phosphomevalonate <=> ADP + (R)-5-Diphosphomevalonate (R03245, EC 2.7.4.2). Catalysed by phosphomevalonate kinase: BI350_03225.
6. (R)-5-Diphosphomevalonate <=> Isopentenyl diphosphate. ATP + (R)-5-Diphosphomevalonate <=> ADP + Orthophosphate + Isopentenyl diphosphate + CO2 (R01121, EC 4.1.1.33). Catalysed by diphosphomevalonate decarboxylase: BI350_03230.
7. Isopentenyl diphosphate <=> Dimethylallyl diphosphate. Reaction R01123 (BI350_09400), as in step 8 of module M00096.

## Semi-phosphorylative Entner-Doudoroff pathway, gluconate => glycerate-3P (module M00308, partly present)
1. D-Gluconic acid <=> 2-Dehydro-3-deoxy-D-gluconate. Reaction R01538. No gene is listed for this step.
2. 2-Dehydro-3-deoxy-D-gluconate <=> 2-Dehydro-3-deoxy-6-phospho-D-gluconate. ATP + 2-Dehydro-3-deoxy-D-gluconate <=> ADP + 2-Dehydro-3-deoxy-6-phospho-D-gluconate (R01541, EC 2.7.1.45). Catalysed by 2-dehydro-3-deoxygluconokinase: BI350_14460.
